# Metabolic pathways - Aromatoleum bremense (part 3 of 8)
KEGG pathway abre01100
Organism: Aromatoleum bremense (Prokaryotes > Bacteria > Betaproteobacteria > Aromatoleum)
Derived from the reference map by orthology, which does not show that the pathway is active here.

[UDP-MurNAc biosynthesis, Fru-6P => UDP-MurNAc (module M00995, complete in this genome)]
(2) D-Glucosamine 6-phosphate <=> alpha-D-Glucosamine 1-phosphate. alpha-D-Glucosamine 1-phosphate <=> D-Glucosamine 6-phosphate (R02060, EC 5.4.2.10). Catalysed by phosphoglucosamine mutase: glmM (pbN1_06820).
(3) alpha-D-Glucosamine 1-phosphate <=> N-Acetyl-alpha-D-glucosamine 1-phosphate. Acetyl-CoA + alpha-D-Glucosamine 1-phosphate <=> CoA + N-Acetyl-alpha-D-glucosamine 1-phosphate (R05332, EC 2.3.1.157). Catalysed by bifunctional UDP-N-acetylglucosamine pyrophosphorylase / glucosamine-1-phosphate N-acetyltransferase: glmU (pbN1_14510).
(4) N-Acetyl-alpha-D-glucosamine 1-phosphate <=> UDP-N-acetyl-alpha-D-glucosamine. UTP + N-Acetyl-alpha-D-glucosamine 1-phosphate <=> Diphosphate + UDP-N-acetyl-alpha-D-glucosamine (R00416, EC 2.7.7.23). Catalysed by bifunctional UDP-N-acetylglucosamine pyrophosphorylase / glucosamine-1-phosphate N-acetyltransferase: glmU.
(5) UDP-N-acetyl-alpha-D-glucosamine <=> UDP-N-acetyl-3-(1-carboxyvinyl)-D-glucosamine. Phosphoenolpyruvate + UDP-N-acetyl-alpha-D-glucosamine <=> UDP-N-acetyl-3-(1-carboxyvinyl)-D-glucosamine + Orthophosphate (R00660, EC 2.5.1.7). Catalysed by UDP-N-acetylglucosamine 1-carboxyvinyltransferase: murA (pbN1_11200).
(6) UDP-N-acetyl-3-(1-carboxyvinyl)-D-glucosamine <=> UDP-N-acetylmuramate. UDP-N-acetylmuramate + NAD+ <=> UDP-N-acetyl-3-(1-carboxyvinyl)-D-glucosamine + NADH + H+ (R03191, EC 1.3.1.98). Catalysed by UDP-N-acetylmuramate dehydrogenase: murB (pbN1_15730). Alternatively: UDP-N-acetylmuramate + NADP+ <=> UDP-N-acetyl-3-(1-carboxyvinyl)-D-glucosamine + NADPH + H+ (R03192, EC 1.3.1.98). Catalysed by UDP-N-acetylmuramate dehydrogenase: murB.

[Tryptophan biosynthesis, chorismate => tryptophan (module M00023, complete in this genome)]
(1) Chorismate <=> Anthranilate. Chorismate + Ammonia <=> Anthranilate + Pyruvate + H2O (R00985, EC 4.1.3.27). Catalysed by anthranilate synthase component I: trpE (pbN1_27410); anthranilate synthase component II: trpG (pbN1_27580). Alternatively: Chorismate + L-Glutamine <=> Anthranilate + Pyruvate + L-Glutamate (R00986, EC 4.1.3.27). Catalysed by anthranilate synthase component I: trpE; anthranilate synthase component II: trpG.
(2) Anthranilate <=> N-(5-Phospho-D-ribosyl)anthranilate. N-(5-Phospho-D-ribosyl)anthranilate + Diphosphate <=> Anthranilate + 5-Phospho-alpha-D-ribose 1-diphosphate (R01073, EC 2.4.2.18). Catalysed by anthranilate phosphoribosyltransferase: trpD (pbN1_27590).
(3) N-(5-Phospho-D-ribosyl)anthranilate <=> 1-(2-Carboxyphenylamino)-1-deoxy-D-ribulose 5-phosphate (R03509, EC 5.3.1.24). Catalysed by phosphoribosylanthranilate isomerase: trpF (pbN1_07150).
(4) 1-(2-Carboxyphenylamino)-1-deoxy-D-ribulose 5-phosphate <=> Indoleglycerol phosphate. 1-(2-Carboxyphenylamino)-1-deoxy-D-ribulose 5-phosphate <=> Indoleglycerol phosphate + CO2 + H2O (R03508, EC 4.1.1.48). Catalysed by indole-3-glycerol phosphate synthase: trpC (pbN1_27600).
(5) Indoleglycerol phosphate <=> L-Tryptophan. L-Serine + Indoleglycerol phosphate <=> L-Tryptophan + D-Glyceraldehyde 3-phosphate + H2O (R02722, EC 4.2.1.20). Catalysed by tryptophan synthase alpha chain: trpA (pbN1_07130); tryptophan synthase beta chain: trpB1 (pbN1_07140); tryptophan synthase beta chain: trpB2 (pbN1_11910).

[Glyoxylate cycle (module M00012, complete in this genome)]
(1) Acetyl-CoA + Oxaloacetate <=> Citrate. Reaction R00351 (gltA2), as in step 1 of module M00009.
(2) Citrate <=> cis-Aconitate. Reaction R01325 (acnB, acnA), as in step 2 of module M00009.
(3) cis-Aconitate <=> Isocitrate. Reaction R01900 (acnB, acnA), as in step 2 of module M00009.
(4) Isocitrate <=> Glyoxylate. Isocitrate <=> Succinate + Glyoxylate (R00479, EC 4.1.3.1). Catalysed by isocitrate/methylisocitrate lyase: aceA (pbN1_29010).
(5) Acetyl-CoA + Glyoxylate <=> (S)-Malate. (S)-Malate + CoA <=> Acetyl-CoA + H2O + Glyoxylate (R00472, EC 2.3.3.9). Catalysed by malate synthase: glcB (pbN1_30150).
(6) (S)-Malate <=> Oxaloacetate. Reaction R00342 (mdh), as in step 10 of module M00009.

[Threonine biosynthesis, aspartate => homoserine => threonine (module M00018, complete in this genome)]
(1) L-Aspartate <=> 4-Phospho-L-aspartate. Reaction R00480 (lysC), as in step 1 of module M00016.
(2) 4-Phospho-L-aspartate <=> L-Aspartate 4-semialdehyde. Reaction R02291 (asd), as in step 2 of module M00016.
(3) L-Aspartate 4-semialdehyde <=> L-Homoserine. L-Homoserine + NAD+ <=> L-Aspartate 4-semialdehyde + NADH + H+ (R01773, EC 1.1.1.3). Catalysed by homoserine dehydrogenase: hom (pbN1_06060). Alternatively: L-Homoserine + NADP+ <=> L-Aspartate 4-semialdehyde + NADPH + H+ (R01775, EC 1.1.1.3). Catalysed by homoserine dehydrogenase: hom.
(4) L-Homoserine <=> O-Phospho-L-homoserine. ATP + L-Homoserine <=> ADP + O-Phospho-L-homoserine (R01771, EC 2.7.1.39). Catalysed by phosphoserine / homoserine phosphotransferase: pbN1_21030; homoserine kinase type II: thrB (pbN1_24350).
(5) O-Phospho-L-homoserine <=> L-Threonine. O-Phospho-L-homoserine + H2O <=> L-Threonine + Orthophosphate (R01466, EC 4.2.3.1). Catalysed by threonine synthase: thrC (pbN1_06000).

[Trehalose biosynthesis, D-glucose-1P => trehalose (module M00565, complete in this genome)]
(1) D-Glucose 1-phosphate <=> ADP-glucose. ATP + D-Glucose 1-phosphate <=> Diphosphate + ADP-glucose (R00948, EC 2.7.7.27). Catalysed by glucose-1-phosphate adenylyltransferase: glgC (pbN1_34600).
(2) ADP-glucose <=> Amylose. ADP-glucose + Amylose <=> ADP + Amylose (R02421, EC 2.4.1.21). Catalysed by starch synthase: glgA (pbN1_34630).
(3) Amylose <=> Starch (R02110, EC 2.4.1.18). Catalysed by 1,4-alpha-glucan branching enzyme: glgB (pbN1_34240).
(4) Starch <=> Maltodextrin. Starch + n H2O <=> (n+1) Maltodextrin (R11261, EC 3.2.1.68). Catalysed by isoamylase: glgX (pbN1_34580).
(5) Maltodextrin <=> 1-alpha-D-[(1->4)-alpha-D-Glucosyl](n-1)-alpha-D-glucopyranoside (R01824, EC 5.4.99.15). Catalysed by (1->4)-alpha-D-glucan 1-alpha-D-glucosylmutase: malQ (pbN1_34620).
(6) 1-alpha-D-[(1->4)-alpha-D-Glucosyl](n-1)-alpha-D-glucopyranoside <=> alpha,alpha-Trehalose. 1-alpha-D-[(1->4)-alpha-D-Glucosyl](n-1)-alpha-D-glucopyranoside + H2O <=> alpha,alpha-Trehalose + Maltodextrin (R11256, EC 3.2.1.141). Catalysed by maltooligosyltrehalose trehalohydrolase: treZ (pbN1_34610).

[Ornithine biosynthesis, glutamate => ornithine (module M00028, complete in this genome)]
(1) L-Glutamate <=> N-Acetyl-L-glutamate. Acetyl-CoA + L-Glutamate <=> CoA + N-Acetyl-L-glutamate (R00259, EC 2.3.1.1). Catalysed by glutamate N-acetyltransferase / amino-acid N-acetyltransferase: argJ (pbN1_27110); amino-acid N-acetyltransferase: argA (pbN1_09880).
(2) N-Acetyl-L-glutamate <=> N-Acetyl-L-glutamate 5-phosphate. ATP + N-Acetyl-L-glutamate <=> ADP + N-Acetyl-L-glutamate 5-phosphate (R02649, EC 2.7.2.8). Catalysed by acetylglutamate kinase: argB (pbN1_28340).
(3) N-Acetyl-L-glutamate 5-phosphate <=> N-Acetyl-L-glutamate 5-semialdehyde. N-Acetyl-L-glutamate 5-semialdehyde + Orthophosphate + NADP+ <=> N-Acetyl-L-glutamate 5-phosphate + NADPH + H+ (R03443, EC 1.2.1.38). Catalysed by N-acetyl-gamma-glutamyl-phosphate reductase: argC (pbN1_09130).
(4) N-Acetyl-L-glutamate 5-semialdehyde <=> N-Acetylornithine. N-Acetylornithine + 2-Oxoglutarate <=> N-Acetyl-L-glutamate 5-semialdehyde + L-Glutamate (R02283, EC 2.6.1.11). Catalysed by acetylornithine/N-succinyldiaminopimelate aminotransferase: argD.
(5) N-Acetylornithine <=> L-Ornithine. N-Acetylornithine + L-Glutamate <=> L-Ornithine + N-Acetyl-L-glutamate (R02282, EC 2.3.1.35). Catalysed by glutamate N-acetyltransferase / amino-acid N-acetyltransferase: argJ.

[Guanine ribonucleotide biosynthesis, IMP => GDP,GTP (module M00050, complete in this genome)]
(1) IMP <=> Xanthosine 5'-phosphate. IMP + NAD+ + H2O <=> Xanthosine 5'-phosphate + NADH + H+ (R01130, EC 1.1.1.205). Catalysed by IMP dehydrogenase: guaB (pbN1_40780).
(2) Xanthosine 5'-phosphate <=> GMP. ATP + Xanthosine 5'-phosphate + Ammonia <=> AMP + Diphosphate + GMP (R01230, EC 6.3.5.2). Catalysed by GMP synthase (glutamine-hydrolysing): pbN1_39440, guaA (pbN1_40770). Alternatively: ATP + Xanthosine 5'-phosphate + L-Glutamine + H2O <=> AMP + Diphosphate + GMP + L-Glutamate (R01231, EC 6.3.5.2). Catalysed by GMP synthase (glutamine-hydrolysing): pbN1_39440, guaA.
(3) GMP <=> GDP. ATP + GMP <=> ADP + GDP (R00332, EC 2.7.4.8). Catalysed by guanylate kinase: gmk (pbN1_21150).
(4) GDP <=> GTP. ATP + GDP <=> ADP + GTP (R00330, EC 2.7.4.6). Catalysed by nucleoside-diphosphate kinase: ndk (pbN1_10990).

[Pyrimidine ribonucleotide biosynthesis, UMP => UDP/UTP,CDP/CTP (module M00052, complete in this genome)]
(1) UMP <=> UDP. ATP + UMP <=> ADP + UDP (R00158, EC 2.7.4.22). Catalysed by uridylate kinase: pyrH (pbN1_35930).
(2) UDP <=> UTP. ATP + UDP <=> ADP + UTP (R00156, EC 2.7.4.6). Catalysed by nucleoside-diphosphate kinase: ndk.
(3) UTP <=> CTP. ATP + UTP + Ammonia <=> ADP + Orthophosphate + CTP (R00571, EC 6.3.4.2). Catalysed by CTP synthase: pyrG (pbN1_37250). Alternatively: ATP + UTP + L-Glutamine + H2O <=> ADP + Orthophosphate + CTP + L-Glutamate (R00573, EC 6.3.4.2). Catalysed by CTP synthase: pyrG.
(4) CTP <=> CDP. ATP + CDP <=> ADP + CTP (R00570, EC 2.7.4.6). Catalysed by nucleoside-diphosphate kinase: ndk.

[ADP-LDmanHep biosynthesis, sedoheptulose-7P => ADP-LDmanHep (module M00064, complete in this genome)]
(1) Sedoheptulose 7-phosphate <=> D-glycero-beta-D-manno-Heptose 7-phosphate (R05645, EC 5.3.1.28). Catalysed by D-sedoheptulose 7-phosphate isomerase: gmhA (pbN1_26860).
(2) D-glycero-beta-D-manno-Heptose 7-phosphate <=> D-glycero-beta-D-manno-Heptose 1,7-bisphosphate. ATP + D-glycero-beta-D-manno-Heptose 7-phosphate <=> ADP + D-glycero-beta-D-manno-Heptose 1,7-bisphosphate (R05646, EC 2.7.1.167). Catalysed by D-glycero-beta-D-manno-heptose-7-phosphate kinase: rfaE (pbN1_24530).
(3) D-glycero-beta-D-manno-Heptose 1,7-bisphosphate <=> D-glycero-beta-D-manno-Heptose 1-phosphate. D-glycero-beta-D-manno-Heptose 1,7-bisphosphate + H2O <=> D-glycero-beta-D-manno-Heptose 1-phosphate + Orthophosphate (R05647, EC 3.1.3.82). Catalysed by D-glycero-D-manno-heptose 1,7-bisphosphate phosphatase: gmhB (pbN1_11380), pbN1_34640.
(4) D-glycero-beta-D-manno-Heptose 1-phosphate <=> ADP-D-glycero-beta-D-manno-heptose. ATP + D-glycero-beta-D-manno-Heptose 1-phosphate <=> Diphosphate + ADP-D-glycero-beta-D-manno-heptose (R05644, EC 2.7.7.70). Catalysed by D-glycero-beta-D-manno-heptose 1-phosphate adenylyltransferase: pbN1_27690.
(5) ADP-D-glycero-beta-D-manno-heptose <=> ADP-L-glycero-beta-D-manno-heptose (R05176, EC 5.1.3.20). Catalysed by ADP-L-glycero-D-manno-heptose 6-epimerase: hldD (pbN1_24520).

[NAD biosynthesis, aspartate => quinolinate => NAD (module M00115, complete in this genome)]
(1) L-Aspartate <=> Iminoaspartate. L-Aspartate + Oxygen <=> Iminoaspartate + Hydrogen peroxide (R00481, EC 1.4.3.16). Catalysed by L-aspartate oxidase: nadB (pbN1_03140).
(2) Iminoaspartate <=> Quinolinate. Quinolinate + 2 H2O + Orthophosphate <=> Iminoaspartate + Glycerone phosphate (R04292, EC 2.5.1.72). Catalysed by quinolinate synthase: nadA (pbN1_11830).
(3) Quinolinate <=> Nicotinate D-ribonucleotide. Nicotinate D-ribonucleotide + Diphosphate + CO2 <=> Quinolinate + 5-Phospho-alpha-D-ribose 1-diphosphate (R03348, EC 2.4.2.19). Catalysed by nicotinate-nucleotide pyrophosphorylase (carboxylating): nadC (pbN1_05990).
(4) Nicotinate D-ribonucleotide <=> Deamino-NAD+. ATP + Nicotinate D-ribonucleotide <=> Diphosphate + Deamino-NAD+ (R03005, EC 2.7.7.18). Catalysed by nicotinate-nucleotide adenylyltransferase: nadD (pbN1_24320).
(5) Deamino-NAD+ <=> NAD+. ATP + Deamino-NAD+ + L-Glutamine + H2O <=> AMP + Diphosphate + NAD+ + L-Glutamate (R00257, EC 6.3.5.1). Catalysed by NAD+ synthase (glutamine-hydrolysing): nadE (pbN1_34080).

[Pentose phosphate pathway, non-oxidative phase, fructose-6P => ribose-5P (module M00007, complete in this genome)]
(1) D-Fructose 6-phosphate + D-Glyceraldehyde 3-phosphate <=> D-Erythrose 4-phosphate + D-Xylulose 5-phosphate (R01067, EC 2.2.1.1). Catalysed by transketolase: tkt (pbN1_09940).
(2) D-Erythrose 4-phosphate + D-Fructose 6-phosphate <=> Sedoheptulose 7-phosphate + D-Glyceraldehyde 3-phosphate. Sedoheptulose 7-phosphate + D-Glyceraldehyde 3-phosphate <=> D-Erythrose 4-phosphate + D-Fructose 6-phosphate (R08575, EC 2.2.1.2). Catalysed by transaldolase: tal (pbN1_07680).
(3) Sedoheptulose 7-phosphate + D-Glyceraldehyde 3-phosphate <=> D-Ribose 5-phosphate + D-Xylulose 5-phosphate (R01641, EC 2.2.1.1). Catalysed by transketolase: tkt.
(4) D-Xylulose 5-phosphate <=> D-Ribulose 5-phosphate. D-Ribulose 5-phosphate <=> D-Xylulose 5-phosphate (R01529, EC 5.1.3.1). Catalysed by ribulose-phosphate 3-epimerase: rpe (pbN1_27390).
(5) D-Ribulose 5-phosphate <=> D-Ribose 5-phosphate. D-Ribose 5-phosphate <=> D-Ribulose 5-phosphate (R01056, EC 5.3.1.6). Catalysed by ribose 5-phosphate isomerase A: rpiA (pbN1_09840).

[Coenzyme A biosynthesis, pantothenate => CoA (module M00120, complete in this genome)]
(1) Pantothenate <=> D-4'-Phosphopantothenate. ATP + Pantothenate <=> ADP + D-4'-Phosphopantothenate (R03018, EC 2.7.1.33). Catalysed by type III pantothenate kinase: coaX (pbN1_11900).
(2) D-4'-Phosphopantothenate <=> (R)-4'-Phosphopantothenoyl-L-cysteine. CTP + D-4'-Phosphopantothenate + L-Cysteine <=> CMP + Diphosphate + (R)-4'-Phosphopantothenoyl-L-cysteine (R04231, EC 6.3.2.5). Catalysed by phosphopantothenoylcysteine decarboxylase / phosphopantothenate---cysteine ligase: coaBC (pbN1_29960).
(3) (R)-4'-Phosphopantothenoyl-L-cysteine <=> Pantetheine 4'-phosphate. (R)-4'-Phosphopantothenoyl-L-cysteine <=> Pantetheine 4'-phosphate + CO2 (R03269, EC 4.1.1.36). Catalysed by phosphopantothenoylcysteine decarboxylase / phosphopantothenate---cysteine ligase: coaBC.
(4) Pantetheine 4'-phosphate <=> Dephospho-CoA. ATP + Pantetheine 4'-phosphate <=> Diphosphate + Dephospho-CoA (R03035, EC 2.7.7.3). Catalysed by pantetheine-phosphate adenylyltransferase: coaD (pbN1_11620).
(5) Dephospho-CoA <=> CoA. ATP + Dephospho-CoA <=> ADP + CoA (R00130, EC 2.7.1.24). Catalysed by dephospho-CoA kinase: coaE (pbN1_11930).

[Biotin biosynthesis, pimeloyl-ACP/CoA => biotin (module M00123, complete in this genome)]
(1) Pimeloyl-[acyl-carrier protein] <=> 8-Amino-7-oxononanoate. Pimeloyl-[acyl-carrier protein] + L-Alanine <=> 8-Amino-7-oxononanoate + Acyl-carrier protein + CO2 (R10124, EC 2.3.1.47). Catalysed by 8-amino-7-oxononanoate synthase: bioF (pbN1_36110).
(2) New starting compound: Pimeloyl-CoA <=> 8-Amino-7-oxononanoate. Pimeloyl-CoA + L-Alanine <=> 8-Amino-7-oxononanoate + CoA + CO2 (R03210, EC 2.3.1.47). Catalysed by 8-amino-7-oxononanoate synthase: bioF.
(3) 8-Amino-7-oxononanoate <=> 7,8-Diaminononanoate. S-Adenosyl-L-methionine + 8-Amino-7-oxononanoate <=> S-Adenosyl-4-methylthio-2-oxobutanoate + 7,8-Diaminononanoate (R03231, EC 2.6.1.62). Catalysed by adenosylmethionine---8-amino-7-oxononanoate aminotransferase: bioA (pbN1_36120).
(4) 7,8-Diaminononanoate <=> Dethiobiotin. ATP + 7,8-Diaminononanoate + CO2 <=> ADP + Orthophosphate + Dethiobiotin (R03182, EC 6.3.3.3). Catalysed by dethiobiotin synthetase: bioD (pbN1_36080).
(5) Dethiobiotin <=> Biotin. Dethiobiotin + Sulfur donor + 2 S-Adenosyl-L-methionine + 2 e- + 2 H+ <=> Biotin + 2 L-Methionine + 2 5'-Deoxyadenosine (R01078, EC 2.8.1.6). Catalysed by biotin synthase: bioB1 (pbN1_09770), bioB2 (pbN1_20230).

[Denitrification, nitrate => nitrogen (module M00529, complete in this genome)]
(1) Nitrate <=> Nitrite. Nitrite + Acceptor + H2O <=> Nitrate + Reduced acceptor (R00798, EC 1.7.99.-). Catalysed by nitrate reductase / nitrite oxidoreductase, alpha subunit: ebdA (pbN1_00050), narG (pbN1_38050); nitrate reductase / nitrite oxidoreductase, beta subunit: narH (pbN1_38040); assimilatory nitrate reductase catalytic subunit: narB (pbN1_10730); nitrate reductase gamma subunit: narI (pbN1_38020).
(2) Nitrite <=> Nitric oxide. Nitric oxide + H2O + Ferricytochrome c <=> Nitrite + Ferrocytochrome c + H+ (R00783, EC 1.7.2.1). Catalysed by nitrite reductase (NO-forming) / hydroxylamine reductase: nirS1 (pbN1_29610), nirS2 (pbN1_29680). Alternatively: Nitric oxide + H2O + Oxidized azurin <=> Nitrite + Reduced azurin + H+ (R00785, EC 1.7.2.1). Catalysed by nitrite reductase (NO-forming) / hydroxylamine reductase: nirS1, nirS2.
(3) Nitric oxide <=> Nitrous oxide. 2 Nitric oxide + 2 Ferrocytochrome c + 2 H+ <=> Nitrous oxide + 2 Ferricytochrome c + H2O (R00294, EC 1.7.2.5). Catalysed by nitric oxide reductase subunit C: norC (pbN1_31570); nitric oxide reductase subunit B: norB (pbN1_31560).
(4) Nitrous oxide <=> Nitrogen. Nitrogen + 2 Ferricytochrome c + H2O <=> Nitrous oxide + 2 Ferrocytochrome c + 2 H+ (R02804, EC 1.7.2.4). Catalysed by nitrous-oxide reductase: nosZ1 (pbN1_08320), nosZ2 (pbN1_37970).

[Molybdenum cofactor biosynthesis, GTP => molybdenum cofactor (module M00880, complete in this genome)]
(1) GTP <=> (8S)-3',8-Cyclo-7,8-dihydroguanosine 5'-triphosphate. GTP + S-Adenosyl-L-methionine + Reduced acceptor <=> (8S)-3',8-Cyclo-7,8-dihydroguanosine 5'-triphosphate + 5'-Deoxyadenosine + L-Methionine + Acceptor (R09394, EC 4.1.99.22). Catalysed by GTP 3',8-cyclase: moaA (pbN1_03380).
(2) (8S)-3',8-Cyclo-7,8-dihydroguanosine 5'-triphosphate <=> Precursor Z. (8S)-3',8-Cyclo-7,8-dihydroguanosine 5'-triphosphate + H2O <=> Precursor Z + Diphosphate (R11372, EC 4.6.1.17). Catalysed by cyclic pyranopterin monophosphate synthase: moaC (pbN1_33340).
(3) Precursor Z <=> Molybdopterin. Precursor Z + 2 Thiocarboxy-[sulfur-carrier protein] <=> Molybdopterin + 2 Sulfur-carrier protein (R09395, EC 2.8.1.12). Catalysed by molybdopterin synthase catalytic subunit: moaE (pbN1_40930).
(4) Molybdopterin <=> Adenylated molybdopterin. ATP + Molybdopterin <=> Diphosphate + Adenylated molybdopterin (R09726, EC 2.7.7.75). Catalysed by molybdopterin adenylyltransferase: mog (pbN1_09530).
(5) Adenylated molybdopterin <=> Molybdoenzyme molybdenum cofactor. Adenylated molybdopterin + Molybdate <=> Molybdoenzyme molybdenum cofactor + AMP + H2O (R09735, EC 2.10.1.1). Catalysed by molybdopterin molybdotransferase: moeA1 (pbN1_09830), moeA2 (pbN1_40950).

[Methionine degradation (module M00035, complete in this genome)]
(1) L-Methionine <=> S-Adenosyl-L-methionine. Orthophosphate + Diphosphate + S-Adenosyl-L-methionine <=> ATP + L-Methionine + H2O (R00177, EC 2.5.1.6). Catalysed by S-adenosylmethionine synthetase: metK (pbN1_24160).
(2) S-Adenosyl-L-methionine <=> S-Adenosyl-L-homocysteine. S-Adenosyl-L-methionine + DNA cytosine <=> S-Adenosyl-L-homocysteine + 5-Methylcytosine in DNA (R04858, EC 2.1.1.37). Catalysed by DNA (cytosine-5)-methyltransferase 1: dcm (pbN1_16540).
(3) S-Adenosyl-L-homocysteine <=> L-Homocysteine. S-Adenosyl-L-homocysteine + H2O <=> Adenosine + L-Homocysteine (R00192, EC 3.13.2.1). Catalysed by adenosylhomocysteinase: ahcY (pbN1_25000).
(4) L-Serine + L-Homocysteine <=> L-Cystathionine. L-Serine + L-Homocysteine <=> L-Cystathionine + H2O (R01290, EC 4.2.1.22). Catalysed by cystathionine beta-synthase: pbN1_27460.

[Adenine ribonucleotide biosynthesis, IMP => ADP,ATP (module M00049, complete in this genome)]
(1) IMP <=> N6-(1,2-Dicarboxyethyl)-AMP. GTP + IMP + L-Aspartate <=> GDP + Orthophosphate + N6-(1,2-Dicarboxyethyl)-AMP (R01135, EC 6.3.4.4). Catalysed by adenylosuccinate synthase: purA (pbN1_10840).
(2) N6-(1,2-Dicarboxyethyl)-AMP <=> AMP. N6-(1,2-Dicarboxyethyl)-AMP <=> Fumarate + AMP (R01083, EC 4.3.2.2). Catalysed by adenylosuccinate lyase: purB.
(3) AMP <=> ADP. ATP + AMP <=> 2 ADP (R00127, EC 2.7.4.3). Catalysed by adenylate kinase: adk (pbN1_05300).
(4) ADP <=> ATP. ATP + NDP <=> ADP + Nucleoside triphosphate (R00331, EC 2.7.4.6). Catalysed by nucleoside-diphosphate kinase: ndk.

[CMP-KDO biosynthesis, ribulose-5P => CMP-KDO (module M00063, complete in this genome)]
(1) D-Ribulose 5-phosphate <=> D-Arabinose 5-phosphate. D-Arabinose 5-phosphate <=> D-Ribulose 5-phosphate (R01530, EC 5.3.1.13). Catalysed by arabinose-5-phosphate isomerase: kdsD (pbN1_11310).
(2) D-Arabinose 5-phosphate <=> 3-Deoxy-D-manno-octulosonate 8-phosphate. 3-Deoxy-D-manno-octulosonate 8-phosphate + Orthophosphate <=> Phosphoenolpyruvate + D-Arabinose 5-phosphate + H2O (R03254, EC 2.5.1.55). Catalysed by 2-dehydro-3-deoxyphosphooctonate aldolase (KDO 8-P synthase): kdsA (pbN1_37260).
(3) 3-Deoxy-D-manno-octulosonate 8-phosphate <=> 3-Deoxy-D-manno-octulosonate. 3-Deoxy-D-manno-octulosonate 8-phosphate + H2O <=> 3-Deoxy-D-manno-octulosonate + Orthophosphate (R03350, EC 3.1.3.45). Catalysed by 3-deoxy-D-manno-octulosonate 8-phosphate phosphatase (KDO 8-P phosphatase): kdsC (pbN1_11320).
(4) 3-Deoxy-D-manno-octulosonate <=> CMP-3-deoxy-D-manno-octulosonate. CTP + 3-Deoxy-D-manno-octulosonate <=> Diphosphate + CMP-3-deoxy-D-manno-octulosonate (R03351, EC 2.7.7.38). Catalysed by 3-deoxy-manno-octulosonate cytidylyltransferase (CMP-KDO synthetase): kdsB (pbN1_05310).

[Histidine degradation, histidine => N-formiminoglutamate => glutamate (module M00045, complete in this genome)]
(1) L-Histidine <=> Urocanate. L-Histidine <=> Urocanate + Ammonia (R01168, EC 4.3.1.3). Catalysed by histidine ammonia-lyase: hutH (pbN1_01570).
(2) Urocanate <=> 4-Imidazolone-5-propanoate. 4-Imidazolone-5-propanoate <=> Urocanate + H2O (R02914, EC 4.2.1.49). Catalysed by urocanate hydratase: hutU (pbN1_01580).
(3) 4-Imidazolone-5-propanoate <=> N-Formimino-L-glutamate. 4-Imidazolone-5-propanoate + H2O <=> N-Formimino-L-glutamate (R02288, EC 3.5.2.7). Catalysed by imidazolonepropionase: hutI (pbN1_01590).
(4) N-Formimino-L-glutamate <=> N-Formyl-L-glutamate. Reaction R02286. No gene is listed for this step.
(5) N-Formyl-L-glutamate <=> L-Glutamate. Reaction R00525. No gene is listed for this step.
Alternative to steps 4-5: N-Formimino-L-glutamate <=> L-Glutamate. N-Formimino-L-glutamate + H2O <=> L-Glutamate + Formamide (R02285, EC 3.5.3.8). Catalysed by formiminoglutamase: hutG (pbN1_01600).

[Benzoyl-CoA degradation, benzoyl-CoA => 3-hydroxypimeloyl-CoA (module M00541, complete in this genome)]
(1) Benzoyl-CoA <=> Cyclohexa-1,5-diene-1-carbonyl-CoA. Benzoyl-CoA + Reduced ferredoxin + 2 ATP + 2 H2O <=> Cyclohexa-1,5-diene-1-carbonyl-CoA + Oxidized ferredoxin + 2 Orthophosphate + 2 ADP (R02451, EC 1.3.7.8). Catalysed by benzoyl-CoA reductase subunit C: bcrC1 (pbN1_04370), bcrC2 (pbN1_30580); benzoyl-CoA reductase subunit B: bcrB1 (pbN1_04360), bcrB2 (pbN1_30590); benzoyl-CoA reductase subunit A: bcrA1 (pbN1_04340), bcrA2 (pbN1_30610); benzoyl-CoA reductase subunit D: bcrD1 (pbN1_04350), bcrD2 (pbN1_30600).
(2) Cyclohexa-1,5-diene-1-carbonyl-CoA <=> 6-Hydroxycyclohex-1-ene-1-carbonyl-CoA. Cyclohexa-1,5-diene-1-carbonyl-CoA + H2O <=> 6-Hydroxycyclohex-1-ene-1-carbonyl-CoA (R05597, EC 4.2.1.100). Catalysed by cyclohexa-1,5-dienecarbonyl-CoA hydratase: dch (pbN1_04270).
(3) 6-Hydroxycyclohex-1-ene-1-carbonyl-CoA <=> 6-Oxocyclohex-1-ene-1-carbonyl-CoA. 6-Hydroxycyclohex-1-ene-1-carbonyl-CoA + NAD+ <=> 6-Oxocyclohex-1-ene-1-carbonyl-CoA + NADH + H+ (R05581, EC 1.1.1.368). Catalysed by 6-hydroxycyclohex-1-ene-1-carbonyl-CoA dehydrogenase: had (pbN1_04260).
(4) 6-Oxocyclohex-1-ene-1-carbonyl-CoA <=> 3-Hydroxypimeloyl-CoA. 6-Oxocyclohex-1-ene-1-carbonyl-CoA + 2 H2O <=> 3-Hydroxypimeloyl-CoA (R05594, EC 3.7.1.21). Catalysed by 6-oxocyclohex-1-ene-carbonyl-CoA hydrolase: oah (pbN1_04250).

[Glycine cleavage system (module M00621, complete in this genome)]
(1) Glycine + Lipoylprotein <=> [Protein]-S8-aminomethyldihydrolipoyllysine + CO2 (R03425, EC 1.4.4.2). Catalysed by glycine cleavage system P protein (glycine dehydrogenase): gcvP (pbN1_37020).
(2) [Protein]-S8-aminomethyldihydrolipoyllysine + Tetrahydrofolate <=> Dihydrolipoylprotein + 5,10-Methylenetetrahydrofolate + Ammonia (R04125, EC 2.1.2.10). Catalysed by glycine cleavage system T protein (aminomethyltransferase): gcvT (pbN1_37040).
(3) Dihydrolipoylprotein <=> Lipoylprotein. Dihydrolipoylprotein + NAD+ <=> Lipoylprotein + NADH + H+ (R03815, EC 1.8.1.4). Catalysed by dihydrolipoyl dehydrogenase: lpdA1, lpdA2.
(4) From the substrate of step 2: Glycine + Tetrahydrofolate <=> Ammonia + 5,10-Methylenetetrahydrofolate. Glycine + Tetrahydrofolate + NAD+ <=> 5,10-Methylenetetrahydrofolate + Ammonia + CO2 + NADH + H+ (R01221, EC 1.4.1.27). Catalysed by glycine cleavage system P protein (glycine dehydrogenase): gcvP; dihydrolipoyl dehydrogenase: lpdA1, lpdA2; glycine cleavage system T protein (aminomethyltransferase): gcvT; glycine cleavage system H protein: gcvH (pbN1_37030).

[Leucine biosynthesis, 2-oxoisovalerate => 2-oxoisocaproate (module M00432, complete in this genome)]
(1) 3-Methyl-2-oxobutanoic acid + Acetyl-CoA <=> alpha-Isopropylmalate. alpha-Isopropylmalate + CoA <=> Acetyl-CoA + 3-Methyl-2-oxobutanoic acid + H2O (R01213, EC 2.3.3.13). Catalysed by 2-isopropylmalate synthase: leuA (pbN1_33510).
(2) alpha-Isopropylmalate => (2R,3S)-3-Isopropylmalate. alpha-Isopropylmalate <=> 2-Isopropylmaleate + H2O (R03968, EC 4.2.1.33). Catalysed by 3-isopropylmalate/(R)-2-methylmalate dehydratase large subunit: leuC (pbN1_07220); 3-isopropylmalate/(R)-2-methylmalate dehydratase small subunit: leuD (pbN1_07210). Then: (2R,3S)-3-Isopropylmalate <=> 2-Isopropylmaleate + H2O (R04001, EC 4.2.1.33). Catalysed by 3-isopropylmalate/(R)-2-methylmalate dehydratase large subunit: leuC; 3-isopropylmalate/(R)-2-methylmalate dehydratase small subunit: leuD.
(3) (2R,3S)-3-Isopropylmalate <=> 4-Methyl-2-oxopentanoate. (2R,3S)-3-Isopropylmalate + NAD+ <=> (2S)-2-Isopropyl-3-oxosuccinate + NADH + H+ (R04426, EC 1.1.1.85). Catalysed by 3-isopropylmalate dehydrogenase: leuB (pbN1_07200). Then: 4-Methyl-2-oxopentanoate + CO2 <=> (2S)-2-Isopropyl-3-oxosuccinate (R01652). Non-enzymatic.

[Fatty acid biosynthesis, initiation (module M00082, complete in this genome)]
(1) Acetyl-CoA <=> Malonyl-CoA. ATP + Acetyl-CoA + HCO3- <=> ADP + Orthophosphate + Malonyl-CoA (R00742, EC 6.4.1.2). Catalysed by acetyl-CoA carboxylase, biotin carboxylase subunit: accC (pbN1_26780); acetyl-CoA carboxylase carboxyl transferase subunit alpha: accA (pbN1_27280); acetyl-CoA carboxylase carboxyl transferase subunit beta: accD (pbN1_07120); acetyl-CoA carboxylase biotin carboxyl carrier protein: accB (pbN1_26800).
(2) Malonyl-CoA <=> Malonyl-[acyl-carrier protein]. Malonyl-CoA + Acyl-carrier protein <=> CoA + Malonyl-[acyl-carrier protein] (R01626, EC 2.3.1.39). Catalysed by [acyl-carrier-protein] S-malonyltransferase: fabD (pbN1_03190).
(3) From the substrate of step 1: Acetyl-CoA <=> Acetyl-[acyl-carrier protein]. Reaction R01624. No gene is listed for this step.
(4) Acetyl-[acyl-carrier protein] + Malonyl-[acyl-carrier protein] <=> Acetoacetyl-[acp]. Reaction R04355 (pbN1_33920, fabF), as in step 1 of module M00083.
Alternative to steps 3-4: Acetyl-CoA + Malonyl-[acyl-carrier protein] <=> Acetoacetyl-[acp]. Acetyl-CoA + Malonyl-[acyl-carrier protein] <=> Acetoacetyl-[acp] + CoA + CO2 (R10707, EC 2.3.1.180). Catalysed by 3-oxoacyl-[acyl-carrier-protein] synthase III: fabH (pbN1_03200).

[dTDP-L-Rha biosynthesis, Glc-1P => dTDP-L-Rha (module M00793, complete in this genome)]
(1) D-Glucose 1-phosphate <=> dTDP-glucose. dTTP + D-Glucose 1-phosphate <=> Diphosphate + dTDP-glucose (R02328, EC 2.7.7.24). Catalysed by glucose-1-phosphate thymidylyltransferase: rmlA (pbN1_14720).
(2) dTDP-glucose <=> dTDP-4-oxo-6-deoxy-D-glucose. dTDP-glucose <=> dTDP-4-oxo-6-deoxy-D-glucose + H2O (R06513, EC 4.2.1.46). Catalysed by dTDP-glucose 4,6-dehydratase: rmlB (pbN1_14730).
(3) dTDP-4-oxo-6-deoxy-D-glucose <=> dTDP-4-dehydro-beta-L-rhamnose (R06514, EC 5.1.3.13). Catalysed by dTDP-4-dehydrorhamnose 3,5-epimerase: rmlC (pbN1_14710).
(4) dTDP-4-dehydro-beta-L-rhamnose <=> dTDP-L-rhamnose. dTDP-L-rhamnose + NADP+ <=> dTDP-4-dehydro-beta-L-rhamnose + NADPH + H+ (R02777, EC 1.1.1.133). Catalysed by dTDP-4-dehydrorhamnose reductase: rmlD (pbN1_14700).

[Lipoic acid biosynthesis, plants and bacteria, octanoyl-ACP => dihydrolipoyl-E2/H (module M00881, complete in this genome)]
(1) Octanoyl-[acp] <=> [Lipoyl-carrier protein E2]-N6-octanoyl-L-lysine. Octanoyl-[acp] + Lipoyl-carrier protein E2 <=> [Lipoyl-carrier protein E2]-N6-octanoyl-L-lysine + Acyl-carrier protein (R12427, EC 2.3.1.181). Catalysed by lipoyl(octanoyl) transferase: lipB (pbN1_18780).
(2) [Lipoyl-carrier protein E2]-N6-octanoyl-L-lysine <=> Enzyme N6-(dihydrolipoyl)lysine. [Lipoyl-carrier protein E2]-N6-octanoyl-L-lysine + [Fe-S] cluster scaffold protein carrying a [4Fe-4S]2+ cluster + 2 S-Adenosyl-L-methionine + 2 Reduced [2Fe-2S] ferredoxin + 8 H+ <=> Enzyme N6-(dihydrolipoyl)lysine + [Fe-S] cluster scaffold protein + 2 Hydrogen sulfide + 4 Fe2+ + 2 L-Methionine + 2 5'-Deoxyadenosine + 2 Oxidized [2Fe-2S] ferredoxin (R12423, EC 2.8.1.8). Catalysed by lipoyl synthase: lipA (pbN1_18790).
(3) From the substrate of step 1: Octanoyl-[acp] <=> [Glycine cleavage system H]-N6-octanoyl-L-lysine. Octanoyl-[acp] + Glycine cleavage system H <=> [Glycine cleavage system H]-N6-octanoyl-L-lysine + Acyl-carrier protein (R12428, EC 2.3.1.181). Catalysed by lipoyl(octanoyl) transferase: lipB.
(4) [Glycine cleavage system H]-N6-octanoyl-L-lysine <=> Dihydrolipoylprotein. [Glycine cleavage system H]-N6-octanoyl-L-lysine + [Fe-S] cluster scaffold protein carrying a [4Fe-4S]2+ cluster + 2 S-Adenosyl-L-methionine + 2 Reduced [2Fe-2S] ferredoxin + 8 H+ <=> Dihydrolipoylprotein + [Fe-S] cluster scaffold protein + 2 Hydrogen sulfide + 4 Fe2+ + 2 L-Methionine + 2 5'-Deoxyadenosine + 2 Oxidized [2Fe-2S] ferredoxin (R12424, EC 2.8.1.8). Catalysed by lipoyl synthase: lipA.

[UDP-GalNAcA biosynthesis, UDP-GlcNAc => UDP-GalNAcA (module M01036, complete in this genome)]
(1) UDP-N-acetyl-alpha-D-glucosamine <=> UDP-N-acetyl-2-amino-2-deoxy-D-glucuronate. UDP-N-acetyl-alpha-D-glucosamine + 2 NAD+ + H2O <=> UDP-N-acetyl-2-amino-2-deoxy-D-glucuronate + 2 NADH + 2 H+ (R00421, EC 1.1.1.136). Catalysed by UDP-N-acetyl-D-glucosamine/UDP-N-acetyl-D-galactosamine dehydrogenase: pbN1_33140, pbN1_35270.
(2) UDP-N-acetyl-2-amino-2-deoxy-D-glucuronate <=> UDP-N-acetyl-D-galactosaminuronic acid (R08706, EC 5.1.3.45). Catalysed by UDP-N-acetylglucosamine/UDP-N-acetyl-alpha-D-glucosaminouronate 4-epimerase: pbN1_35320.
(3) From the substrate of step 1: UDP-N-acetyl-alpha-D-glucosamine <=> UDP-N-acetyl-D-galactosamine (R00418, EC 5.1.3.7). Catalysed by UDP-N-acetylglucosamine/UDP-N-acetyl-alpha-D-glucosaminouronate 4-epimerase: pbN1_35320.
(4) UDP-N-acetyl-D-galactosamine <=> UDP-N-acetyl-D-galactosaminuronic acid. UDP-N-acetyl-D-galactosamine + 2 NAD+ + H2O <=> UDP-N-acetyl-D-galactosaminuronic acid + 2 NADH + 2 H+ (R06894, EC 1.1.1.-). Catalysed by UDP-N-acetyl-D-glucosamine/UDP-N-acetyl-D-galactosamine dehydrogenase: pbN1_33140, pbN1_35270.

[Serine biosynthesis, glycerate-3P => serine (module M00020, complete in this genome)]
(1) 3-Phospho-D-glycerate <=> 3-Phosphonooxypyruvate. 3-Phospho-D-glycerate + NAD+ <=> 3-Phosphonooxypyruvate + NADH + H+ (R01513, EC 1.1.1.95). Catalysed by D-3-phosphoglycerate dehydrogenase / 2-oxoglutarate reductase: serA (pbN1_34800).
(2) 3-Phosphonooxypyruvate <=> O-Phospho-L-serine. O-Phospho-L-serine + 2-Oxoglutarate <=> 3-Phosphonooxypyruvate + L-Glutamate (R04173, EC 2.6.1.52). Catalysed by phosphoserine aminotransferase: serC1 (pbN1_12640), serC2 (pbN1_29450).
(3) O-Phospho-L-serine <=> L-Serine. O-Phospho-L-serine + H2O <=> L-Serine + Orthophosphate (R00582, EC 3.1.3.3). Catalysed by phosphoserine phosphatase: pbN1_36250, pbN1_36290; phosphoserine / homoserine phosphotransferase: pbN1_21030.

[Phenylalanine biosynthesis, chorismate => phenylpyruvate => phenylalanine (module M00024, complete in this genome)]
(1) Chorismate <=> Prephenate (R01715, EC 5.4.99.5). Catalysed by chorismate mutase / prephenate dehydratase: pheA (pbN1_29460).
(2) Prephenate <=> Phenylpyruvate. Prephenate <=> Phenylpyruvate + H2O + CO2 (R01373, EC 4.2.1.51). Catalysed by chorismate mutase / prephenate dehydratase: pheA.
(3) Phenylpyruvate <=> L-Phenylalanine. L-Phenylalanine + 2-Oxoglutarate <=> Phenylpyruvate + L-Glutamate (R00694, EC 2.6.1.57, 2.6.1.9). Catalysed by histidinol-phosphate aminotransferase: hisC1, hisC2; aromatic-amino-acid transaminase: pbN1_03320, pat (pbN1_31180).

[Tyrosine biosynthesis, chorismate => HPP => tyrosine (module M00025, complete in this genome)]
(1) Chorismate <=> Prephenate. Reaction R01715 (pheA), as in step 1 of module M00024.
(2) Prephenate <=> 3-(4-Hydroxyphenyl)pyruvate. Prephenate + NAD+ <=> 3-(4-Hydroxyphenyl)pyruvate + CO2 + NADH + H+ (R01728, EC 1.3.1.12). Catalysed by prephenate dehydrogenase: tyrA (pbN1_29480).
